# De Novo Triacylglycerol Biosynthesis TG(15:0/18:3(9Z,12Z,15Z)/20:3(5Z,8Z,11Z)) (SMP0017469, PW018344)

Organism: Homo sapiens
Category: Metabolic

## Summary
A triglyceride (TG, triacylglycerol, TAG, or triacylglyceride) is an ester derived from glycerol and three fatty acids. Triglycerides are the main constituents of body fat in humans and other animals, as well as vegetable fat. They are also present in the blood to enable the bidirectional transference of adipose fat and blood glucose from the liver, and are a major component of human skin oils. (Wikipedia) De novo biosynthesis of triglycerides is also known as the phosphatidic acid pathway, and it is mainly associated with the liver and adipose tissue. All membrane-localized enzymes are coloured dark green in the image. First, dihydroxyacetone phosphate (or glycerone phosphate) from glycolysis is used by the cytosolic enzyme glycerol-3-phosphate dehydrogenase [NAD(+)] to synthesize sn-glycerol 3-phosphate. Second, the mitochondrial outer membrane enzyme glycerol-3-phosphate acyltransferase esterifies an acyl-group to the sn-1 position of sn-glycerol 3-phosphate to form 1-acyl-sn-glycerol 3-phosphate (lysophosphatidic acid or LPA). The next three steps are localized to the endoplasmic reticulum membrane. The enzyme 1-acyl-sn-glycerol-3-phosphate acyltransferase converts LPA into phosphatidic acid (1,2-diacyl-sn-glycerol 3-phosphate) by esterifying an acyl-group to the sn-2 position of the glycerol backbone. Next, magnesium-dependent phosphatidate phosphatase catalyzes the conversion of phosphatidic acid into diacylglycerol. Last, the enzyme diacylglycerol O-acyltransferase synthesizes triacylglycerol from diacylglycerol and a fatty acyl-CoA.

## Steps
1. NADH + Dihydroxyacetone phosphate + Hydrogen Ion => NAD + Glycerol 3-phosphate; catalysed by Glycerol-3-phosphate dehydrogenase [NAD(+)], cytoplasmic (GPD1)
2. Pentadecanoyl-CoA + Glycerol 3-phosphate => Coenzyme A + LPA(15:0/0:0); catalysed by Glycerol-3-phosphate acyltransferase 1, mitochondrial (GPAM)
3. alpha-Linolenoyl-CoA + LPA(15:0/0:0) => Coenzyme A + PA(15:0/18:3(9Z,12Z,15Z)); catalysed by 1-acyl-sn-glycerol-3-phosphate acyltransferase alpha (AGPAT1)
4. Water + PA(15:0/18:3(9Z,12Z,15Z)) => DG(15:0/18:3(9Z,12Z,15Z)/0:0) + Phosphate; catalysed by Phosphatidate phosphatase LPIN1 (LPIN1)
5. Meadoyl-CoA + DG(15:0/18:3(9Z,12Z,15Z)/0:0) => Coenzyme A + TG(15:0/18:3(9Z,12Z,15Z)/20:3(5Z,8Z,11Z)); catalysed by Diacylglycerol O-acyltransferase 1 (DGAT1)

## Linked pathways
Glycolysis via Dihydroxyacetone phosphate

## Proteins
Glycerol-3-phosphate acyltransferase 1, mitochondrial (GPAM, Q9HCL2); Glycerol-3-phosphate dehydrogenase [NAD(+)], cytoplasmic (GPD1, P21695); 1-acyl-sn-glycerol-3-phosphate acyltransferase alpha (AGPAT1, Q99943); Diacylglycerol O-acyltransferase 1 (DGAT1, O75907); Phosphatidate phosphatase LPIN1 (LPIN1, Q14693)

## Metabolites
Coenzyme A; DG(15:0/18:3(9Z,12Z,15Z)/0:0); Dihydroxyacetone phosphate; Glycerol 3-phosphate; Hydrogen Ion; LPA(15:0/0:0); Meadoyl-CoA; NAD; NADH; PA(15:0/18:3(9Z,12Z,15Z)); Pentadecanoyl-CoA; Phosphate; TG(15:0/18:3(9Z,12Z,15Z)/20:3(5Z,8Z,11Z)); Water; alpha-Linolenoyl-CoA

## References
PMID 18238778, PMID 21873652, PMID 16214399, PMID 8944226, PMID 24549054, PMID 7772607, PMID 14702039, PMID 17974005